Purine and Pyrimidine Biosynthesis in Butyrivibrio crossotus DSM 2876
Subsystem of EMBL GEMs Butyrivibrio crossotus DSM 2876, a genome-scale metabolic model of Butyrivibrio crossotus DSM 2876. It holds 20 reactions and 22 genes.
The model file names no subsystems; reactions are grouped by the subsystem or pathway that their identifiers have in BiGG, VMH, KEGG or MetaCyc, so a group may be only a fragment of its pathway.

1. Adenylosuccinate synthase (ADSS), EC 6.3.4.4
   L-Aspartate + GTP + IMP => N6-(1,2-Dicarboxyethyl)-AMP + GDP + 2 H+ + Phosphate  (cytosol)
   Genes: NQ527_RS09730 [WP_005602431_1]

2. Adenylsuccinate lyase (ADSL1r), EC 4.3.2.2
   N6-(1,2-Dicarboxyethyl)-AMP <=> AMP + Fumarate  (cytosol)
   Genes: purB [WP_021960402_1]

3. Adenylosuccinate lyase (ADSL2r), EC 4.3.2.2
   (S)-2-[5-Amino-1-(5-phospho-D-ribosyl)imidazole-4-carboxamido]succinate <=> 5-Amino-1-(5-Phospho-D-ribosyl)imidazole-4-carboxamide + Fumarate  (cytosol)
   Genes: purB [WP_021960402_1]

4. Phosphoribosylaminoimidazolecarboxamide formyltransferase (AICART), EC 2.1.2.3
   10-Formyltetrahydrofolate + 5-Amino-1-(5-Phospho-D-ribosyl)imidazole-4-carboxamide <=> 5-Formamido-1-(5-phospho-D-ribosyl)imidazole-4-carboxamide + 5,6,7,8-Tetrahydrofolate  (cytosol)
   Genes: NQ527_RS01390 [WP_005603607_1]

5. IMP cyclohydrolase (IMPC), EC 3.5.4.10
   H2O + IMP <=> 5-Formamido-1-(5-phospho-D-ribosyl)imidazole-4-carboxamide  (cytosol)
   Genes: NQ527_RS01390 [WP_005603607_1]

6. Phosphoribosylglycinamide formyltransferase (GARFT), EC 2.1.2.2
   10-Formyltetrahydrofolate + N1-(5-Phospho-D-ribosyl)glycinamide <=> N2-Formyl-N1-(5-phospho-D-ribosyl)glycinamide + H+ + 5,6,7,8-Tetrahydrofolate  (cytosol)
   Genes: purN [WP_005602139_1]

7. Phosphoribosylformylglycinamidine synthase (PRFGS), EC 6.3.5.3
   ATP + N2-Formyl-N1-(5-phospho-D-ribosyl)glycinamide + L-Glutamine + H2O => ADP + 2-(Formamido)-N1-(5-phospho-D-ribosyl)acetamidine + L-Glutamate + H+ + Phosphate  (cytosol)
   Genes: WP_005601832.1 or NQ527_RS05200 [WP_005603445_1]

8. Phosphoribosylaminoimidazole synthase (PRAIS), EC 6.3.3.1
   ATP + 2-(Formamido)-N1-(5-phospho-D-ribosyl)acetamidine => ADP + 5-amino-1-(5-phospho-D-ribosyl)imidazole + 2 H+ + Phosphate  (cytosol)
   Genes: purM [WP_005602141_1]

9. Aspartate carbamoyltransferase (ASPCT), EC 2.1.3.2
   L-Aspartate + Carbamoyl phosphate => N-Carbamoyl-L-aspartate + H+ + Phosphate  (cytosol)
   Genes: NQ527_RS05965 [WP_005603195_1] and pyrB [WP_040332041_1]

10. Dihydroorotase (DHORTS), EC 3.5.2.3
   (S)-Dihydroorotate + H2O <=> N-Carbamoyl-L-aspartate + H+  (cytosol)
   Genes: NQ527_RS09565 [WP_005602382_1]

11. CTP synthase (glutamine) (CTPS2), EC 6.3.4.2
   ATP + L-Glutamine + H2O + UTP => ADP + CTP + L-Glutamate + 2 H+ + Phosphate  (cytosol)
   Genes: NQ527_RS02645 [WP_005604391_1]

12. Dihydoorotic acid dehydrogenase  irreversible (DHORDi), EC 1.3.99.11
   (S)-Dihydroorotate + O2 => Hydrogen peroxide + Orotate  (cytosol)
   Genes: NQ527_RS09550 [WP_005602377_1] and NQ527_RS09555 [WP_005602378_1]

13. Orotate phosphoribosyltransferase (ORPT), EC 2.4.2.10
   Orotidine 5'-phosphate + Diphosphate <=> Orotate + 5-Phospho-alpha-D-ribose 1-diphosphate  (cytosol)
   Genes: pyrE [WP_005602147_1]

14. Glutamine phosphoribosyldiphosphate amidotransferase (GLUPRT), EC 2.4.2.14
   L-Glutamine + H2O + 5-Phospho-alpha-D-ribose 1-diphosphate => L-Glutamate + Diphosphate + 5-Phospho-beta-D-ribosylamine  (cytosol)
   Genes: purF [WP_005602435_1] or NQ527_RS04335 [WP_005603843_1]

15. Phosphoribosylglycinamide synthase (PRAGSr), EC 6.3.4.13
   ATP + Glycine + 5-Phospho-beta-D-ribosylamine <=> ADP + N1-(5-Phospho-D-ribosyl)glycinamide + H+ + Phosphate  (cytosol)
   Genes: purD [WP_005602138_1]

16. IMP dehydrogenase (IMPD), EC 1.1.1.205
   H2O + IMP + NAD+ => H+ + NADH + Xanthosine 5'-phosphate  (cytosol)
   Genes: guaB [WP_005603804_1]

17. GMP synthase (GMPS2), EC 6.3.5.2
   ATP + L-Glutamine + H2O + Xanthosine 5'-phosphate => AMP + L-Glutamate + GMP + 2 H+ + Diphosphate  (cytosol)
   Genes: guaA [WP_005604549_1]

18. Guanylate kinase  GMPdATP (GK2), EC 2.7.4.8
   DATP + GMP <=> DADP + GDP  (cytosol)
   Genes: gmk [WP_005600717_1]

19. Orotidine-5'-phosphate decarboxylase (OMPDC), EC 4.1.1.23
   H+ + Orotidine 5'-phosphate => CO2 + UMP  (cytosol)
   Genes: pyrF [WP_005602380_1]

20. Phosphoribosylaminoimidazolesuccinocarboxamide synthase (PRASCSi), EC 6.3.2.6
   5-amino-1-(5-phospho-D-ribosyl)imidazole-4-carboxylate + L-Aspartate + ATP => (S)-2-[5-Amino-1-(5-phospho-D-ribosyl)imidazole-4-carboxamido]succinate + ADP + H+ + Phosphate  (cytosol)
   Genes: NQ527_RS09745 [WP_021960401_1]